De Novo Triacylglycerol Biosynthesis TG(16:0/20:4(8Z,11Z,14Z,17Z)/20:4(5Z,8Z,11Z,14Z)) (SMP0152100)

Organism: Bos taurus
Category: Metabolite Pathway / Metabolic
Propagated by homology from SMP0018160

Description
A triglyceride (TG, triacylglycerol, TAG, or triacylglyceride) is an ester derived from glycerol and three fatty acids. Triglycerides are the main constituents of body fat in humans and other animals, as well as vegetable fat. They are also present in the blood to enable the bidirectional transference of adipose fat and blood glucose from the liver, and are a major component of human skin oils. (Wikipedia) De novo biosynthesis of triglycerides is also known as the phosphatidic acid pathway, and it is mainly associated with the liver and adipose tissue. All membrane-localized enzymes are coloured dark green in the image. First, dihydroxyacetone phosphate (or glycerone phosphate) from glycolysis is used by the cytosolic enzyme glycerol-3-phosphate dehydrogenase [NAD(+)] to synthesize sn-glycerol 3-phosphate. Second, the mitochondrial outer membrane enzyme glycerol-3-phosphate acyltransferase esterifies an acyl-group to the sn-1 position of sn-glycerol 3-phosphate to form 1-acyl-sn-glycerol 3-phosphate (lysophosphatidic acid or LPA). The next three steps are localized to the endoplasmic reticulum membrane. The enzyme 1-acyl-sn-glycerol-3-phosphate acyltransferase converts LPA into phosphatidic acid (1,2-diacyl-sn-glycerol 3-phosphate) by esterifying an acyl-group to the sn-2 position of the glycerol backbone. Next, magnesium-dependent phosphatidate phosphatase catalyzes the conversion of phosphatidic acid into diacylglycerol. Last, the enzyme diacylglycerol O-acyltransferase synthesizes triacylglycerol from diacylglycerol and a fatty acyl-CoA.

Reactions among these elements
1. Dihydroxyacetone phosphate + NADH => Glycerol 3-phosphate + NAD; enzyme: Glycerol-3-phosphate dehydrogenase [NAD(+)], cytoplasmic (GPD1)
2. LysoPA(16:0/0:0) + Eicosatetraenoyl-CoA => Coenzyme A + PA(16:0/20:4(8Z,11Z,14Z,17Z)); enzyme: 1-Acyl-sn-glycerol-3-phosphate acyltransferase (AGPAT1)
3. PA(16:0/20:4(8Z,11Z,14Z,17Z)) + Water => DG(16:0/20:4(8Z,11Z,14Z,17Z)/0:0) + Phosphate; enzyme: Phosphatidate phosphatase
4. DG(16:0/20:4(8Z,11Z,14Z,17Z)/0:0) + Arachidonyl-CoA => TG(16:0/20:4(8Z,11Z,14Z,17Z)/20:4(5Z,8Z,11Z,14Z)) + Coenzyme A; enzyme: Diacylglycerol O-acyltransferase

Proteins
Glycerol-3-phosphate dehydrogenase [NAD(+)], cytoplasmic (GPD1, Q5EA88)

Metabolites
Arachidonyl-CoA; Coenzyme A; DG(16:0/20:4(8Z,11Z,14Z,17Z)/0:0); Dihydroxyacetone phosphate; Eicosatetraenoyl-CoA; Glycerol 3-phosphate; Hydrogen Ion; LysoPA(16:0/0:0); NAD; NADH; PA(16:0/20:4(8Z,11Z,14Z,17Z)); Phosphate; TG(16:0/20:4(8Z,11Z,14Z,17Z)/20:4(5Z,8Z,11Z,14Z)); Water

References
PMID 16305752, PMID 16276094, PMID 11860120, PMID 19393038, PMID 11827942, PMID 12077321